Riboflavin metabolism in Salinibacter ruber DSM 13855
Subsystem of KBase model GCF_000013045.1, a genome-scale metabolic model of Salinibacter ruber DSM 13855. It holds 9 reactions and 6 genes.
The model file names no subsystems; reactions are grouped by the subsystem or pathway that their identifiers have in BiGG, VMH, KEGG or MetaCyc, so a group may be only a fragment of its pathway.

- D-Ribulose5-phosphate → Formate + H+ + 3-4-dihydroxy-2-butanone4-phosphate in the cytosol. D-ribulose 5-phosphate formate-lyase (L-3,4-dihydroxybutan-2-one 4-phosphate-forming) (EC 4.1.99.12), encoded by SRU_1510 and SRU_0012.
- 4--1-D-Ribitylamino-5-aminouracil + 3-4-dihydroxy-2-butanone4-phosphate ⇌ 2 H2O + Phosphate + H+ + 6-7-Dimethyl-8--1-D-ribityllumazine in the cytosol. 5-amino-6-(D-ribitylamino)uracil butanedionetransferase (EC 2.5.1.78), encoded by SRU_1068.
- H+ + 2 6-7-Dimethyl-8--1-D-ribityllumazine → Riboflavin + 4--1-D-Ribitylamino-5-aminouracil in the cytosol. 6,7-Dimethyl-8-(1-D-ribityl)lumazine:6,7-dimethyl-8-(1-D-ribityl)lumazine 2,3-butanediyltransferase (EC 2.5.1.9), encoded by SRU_2303.
- ATP + Riboflavin ⇌ ADP + FMN + H+ in the cytosol. ATP:riboflavin 5'-phosphotransferase (EC 2.7.1.26), encoded by SRU_1775.
- ATP + FMN → PPi + FAD in the cytosol. ATP:FMN adenylyltransferase (EC 2.7.7.2), encoded by SRU_1775.
- 3 H2O + GTP → PPi + Formate + 3 H+ + 2,5-Diamino-6-(5'-phosphoribosylamino)-4-pyrimidineone in the cytosol. GTP 7,8-8,9-dihydrolase (diphosphate-forming) (EC 3.5.4.25), encoded by SRU_1510 and SRU_0012.
- H2O + H+ + 2,5-Diamino-6-(5'-phosphoribosylamino)-4-pyrimidineone → NH3 + 5-Amino-6--5-phosphoribosylaminouracil in the cytosol. 2,5-Diamino-6-hydroxy-4-(5-phosphoribosylamino)-pyrimidine 2-aminohydrolase (EC 3.5.4.26), encoded by SRU_2302.
- NADP + 5-Amino-6--5-phosphoribitylaminouracil ⇌ NADPH + H+ + 5-Amino-6--5-phosphoribosylaminouracil in the cytosol. 5-amino-6-(5-phosphoribitylamino)uracil:NADP+ 1'-oxidoreductase (EC 1.1.1.193), encoded by SRU_2302.
- H2O + 5-Amino-6--5-phosphoribitylaminouracil → Phosphate + 4--1-D-Ribitylamino-5-aminouracil in the cytosol. pyrimidine phosphatase (EC 3.1.3.-, 3.1.3.104), no gene assigned.